AGORA2 Helicobacter pylori Hp P 4c: ROS detoxification
Organism: Helicobacter pylori Hp P 4c
3 reactions and 7 genes.
Reactions are grouped by the subsystem they have in other AGORA2 strains.

- 2 H+ + 2 superoxide → Hydrogen peroxide + O2 in the cytoplasm. Superoxide Dismutase (EC 1.15.1.1), encoded by AYS34_RS05335.
- Hydrogen peroxide + Reduced thioredoxin → 2 H2O + Oxidized thioredoxin in the cytoplasm. hydrogen peroxide reductase (thioredoxin) (EC 1.11.1.7), encoded by AYS34_RS05755 or AYS34_RS00260.
- 2 Hydrogen peroxide → 2 H2O + O2 in the cytoplasm. Hydrogen-Peroxide:Hydrogen-Peroxide Oxidoreductase Ec:1.11.1.6, encoded by WP_000247390.1 or AYS34_RS05990 or AYS34_RS03395 or WP_000719609.1 or WP_000719609.1 or AYS34_RS03395 or AYS34_RS05990 or WP_000247390.1.

Genes: AYS34_RS05335, AYS34_RS05755, AYS34_RS00260, WP_000247390.1, AYS34_RS05990, AYS34_RS03395, WP_000719609.1